One subsystem of SRR9219909.asm1 (Gibbons-Lab/2021_microbiome_course_data), a genome-scale metabolic model of an organism or community that the file does not name: 5 reactions and 11 genes.
The model file names no subsystems; reactions are grouped by the subsystem or pathway that their identifiers have in BiGG, VMH, KEGG or MetaCyc, so a group may be only a fragment of its pathway.

- 4-Aminobutanoate [periplasm] + ATP [cytosol] + H2O [cytosol] → 4-Aminobutanoate [cytosol] + ADP [cytosol] + H+ [cytosol] + Phosphate [cytosol]. GABA transport via ABC system  periplasm, encoded by k141_134_258.
- L-alanine-L-glutamate [periplasm] + ATP [cytosol] + H2O [cytosol] → L-alanine-L-glutamate [cytosol] + ADP [cytosol] + H+ [cytosol] + Phosphate [cytosol]. L Alaninylglutamate  LalaLglu  transport via ABC system  periplasm, encoded by (k141_134_143 and k141_139_119 and k141_139_88 and k141_247_14) or (k141_134_143 and k141_139_119 and k141_139_88 and k141_139_91 and k141_247_14) or (k141_134_143 and k141_139_119 and k141_139_88 and k141_247_14 and k141_78_61).
- ATP [cytosol] + H2O [cytosol] + Phenylacetaldehyde [periplasm] → ADP [cytosol] + H+ [cytosol] + Phenylacetaldehyde [cytosol] + Phosphate [cytosol]. Phenylacetaldehyde transport via ABC system  periplasm, encoded by k141_43_14.
- ATP [cytosol] + H2O [cytosol] + Phenethylamine [periplasm] → ADP [cytosol] + H+ [cytosol] + Phenethylamine [cytosol] + Phosphate [cytosol]. Phenyl ethylamine transport via ABC system  periplasm, encoded by k141_43_14.
- ATP [cytosol] + H2O [cytosol] + Urea [periplasm] → ADP [cytosol] + H+ [cytosol] + Phosphate [cytosol] + Urea [cytosol]. Urea transport via ABC system (periplasm), encoded by k141_255_18 and k141_255_20 and k141_255_21. Rhea 32803, 32804; MetaNetX MNXR105155.

Subsystem: Transport, ABC system